Pathway: Metabolic pathways - Hathewaya histolytica (part 1 of 4)
KEGG pathway hhw01100
Organism: Hathewaya histolytica (Prokaryotes > Bacteria > Clostridia > Hathewaya)
The steps and any description are KEGG's general ones. This genome's genes are matched to them by orthology.
Only part of this genome's gene assignments is listed here.
Class: Pathway map

Fatty acid biosynthesis, elongation (module M00083, complete in this genome):
(1) Acetyl-[acyl-carrier protein] + Malonyl-[acyl-carrier protein] <=> Acetoacetyl-[acp]. Acetyl-[acyl-carrier protein] + Malonyl-[acyl-carrier protein] <=> Acetoacetyl-[acp] + CO2 + Acyl-carrier protein (R04355, EC 2.3.1.179). Catalysed by 3-oxoacyl-[acyl-carrier-protein] synthase II: fabF_1 (NCTC503_02154), fabF_2 (NCTC503_02156), fabF_3 (NCTC503_02680).
(2) Acetoacetyl-[acp] <=> (3R)-3-Hydroxybutanoyl-[acyl-carrier protein]. (3R)-3-Hydroxybutanoyl-[acyl-carrier protein] + NADP+ <=> Acetoacetyl-[acp] + NADPH + H+ (R04533, EC 1.1.1.100). Catalysed by 3-oxoacyl-[acyl-carrier protein] reductase: fabG_1 (NCTC503_00932), fabG_2 (NCTC503_02153), fabG_3 (NCTC503_02681).
(3) (3R)-3-Hydroxybutanoyl-[acyl-carrier protein] <=> But-2-enoyl-[acyl-carrier protein]. (3R)-3-Hydroxybutanoyl-[acyl-carrier protein] <=> But-2-enoyl-[acyl-carrier protein] + H2O (R04428, EC 4.2.1.59). Catalysed by 3-hydroxyacyl-[acyl-carrier-protein] dehydratase: fabZ_1 (NCTC503_02151), fabZ_2 (NCTC503_02678).
(4) But-2-enoyl-[acyl-carrier protein] <=> Butyryl-[acp]. Reaction R04429 or R04430.
(5) Butyryl-[acp] + Malonyl-[acyl-carrier protein] <=> 3-Oxohexanoyl-[acp]. Butyryl-[acp] + Malonyl-[acyl-carrier protein] <=> 3-Oxohexanoyl-[acp] + CO2 + Acyl-carrier protein (R04952, EC 2.3.1.179). Catalysed by 3-oxoacyl-[acyl-carrier-protein] synthase II: fabF_1, fabF_2, fabF_3.
(6) 3-Oxohexanoyl-[acp] <=> (3R)-3-Hydroxyhexanoyl-[acyl-carrier protein]. (3R)-3-Hydroxyhexanoyl-[acyl-carrier protein] + NADP+ <=> 3-Oxohexanoyl-[acp] + NADPH + H+ (R04953, EC 1.1.1.100). Catalysed by 3-oxoacyl-[acyl-carrier protein] reductase: fabG_1, fabG_2, fabG_3.
(7) (3R)-3-Hydroxyhexanoyl-[acyl-carrier protein] <=> trans-Hex-2-enoyl-[acp]. (3R)-3-Hydroxyhexanoyl-[acyl-carrier protein] <=> trans-Hex-2-enoyl-[acp] + H2O (R04954, EC 4.2.1.59). Catalysed by 3-hydroxyacyl-[acyl-carrier-protein] dehydratase: fabZ_1, fabZ_2.
(8) trans-Hex-2-enoyl-[acp] <=> Hexanoyl-[acp]. Reaction R04955 or R04956.
(9) Hexanoyl-[acp] + Malonyl-[acyl-carrier protein] <=> 3-Oxooctanoyl-[acp]. Hexanoyl-[acp] + Malonyl-[acyl-carrier protein] <=> 3-Oxooctanoyl-[acp] + CO2 + Acyl-carrier protein (R04957, EC 2.3.1.179). Catalysed by 3-oxoacyl-[acyl-carrier-protein] synthase II: fabF_1, fabF_2, fabF_3.
(10) 3-Oxooctanoyl-[acp] <=> (3R)-3-Hydroxyoctanoyl-[acyl-carrier protein]. (3R)-3-Hydroxyoctanoyl-[acyl-carrier protein] + NADP+ <=> 3-Oxooctanoyl-[acp] + NADPH + H+ (R04536, EC 1.1.1.100). Catalysed by 3-oxoacyl-[acyl-carrier protein] reductase: fabG_1, fabG_2, fabG_3.
(11) (3R)-3-Hydroxyoctanoyl-[acyl-carrier protein] <=> trans-Oct-2-enoyl-[acp]. (3R)-3-Hydroxyoctanoyl-[acyl-carrier protein] <=> trans-Oct-2-enoyl-[acp] + H2O (R04537, EC 4.2.1.59). Catalysed by 3-hydroxyacyl-[acyl-carrier-protein] dehydratase: fabZ_1, fabZ_2.
(12) trans-Oct-2-enoyl-[acp] <=> Octanoyl-[acp]. Reaction R04958 or R04959.
(13) Octanoyl-[acp] + Malonyl-[acyl-carrier protein] <=> 3-Oxodecanoyl-[acp]. Octanoyl-[acp] + Malonyl-[acyl-carrier protein] <=> 3-Oxodecanoyl-[acp] + CO2 + Acyl-carrier protein (R04960, EC 2.3.1.179). Catalysed by 3-oxoacyl-[acyl-carrier-protein] synthase II: fabF_1, fabF_2, fabF_3.
(14) 3-Oxodecanoyl-[acp] <=> (3R)-3-Hydroxydecanoyl-[acyl-carrier protein]. (3R)-3-Hydroxydecanoyl-[acyl-carrier protein] + NADP+ <=> 3-Oxodecanoyl-[acp] + NADPH (R04534, EC 1.1.1.100). Catalysed by 3-oxoacyl-[acyl-carrier protein] reductase: fabG_1, fabG_2, fabG_3.
(15) (3R)-3-Hydroxydecanoyl-[acyl-carrier protein] <=> trans-Dec-2-enoyl-[acp]. (3R)-3-Hydroxydecanoyl-[acyl-carrier protein] <=> trans-Dec-2-enoyl-[acp] + H2O (R04535, EC 4.2.1.59). Catalysed by 3-hydroxyacyl-[acyl-carrier-protein] dehydratase: fabZ_1, fabZ_2.
(16) trans-Dec-2-enoyl-[acp] <=> Decanoyl-[acp]. Reaction R04961 or R04962.
(17) Decanoyl-[acp] + Malonyl-[acyl-carrier protein] <=> 3-Oxododecanoyl-[acp]. Decanoyl-[acp] + Malonyl-[acyl-carrier protein] <=> 3-Oxododecanoyl-[acp] + CO2 + Acyl-carrier protein (R04963, EC 2.3.1.179). Catalysed by 3-oxoacyl-[acyl-carrier-protein] synthase II: fabF_1, fabF_2, fabF_3.
(18) 3-Oxododecanoyl-[acp] <=> (3R)-3-Hydroxydodecanoyl-[acyl-carrier protein]. (3R)-3-Hydroxydodecanoyl-[acyl-carrier protein] + NADP+ <=> 3-Oxododecanoyl-[acp] + NADPH + H+ (R04964, EC 1.1.1.100). Catalysed by 3-oxoacyl-[acyl-carrier protein] reductase: fabG_1, fabG_2, fabG_3.
(19) (3R)-3-Hydroxydodecanoyl-[acyl-carrier protein] <=> trans-Dodec-2-enoyl-[acp]. (3R)-3-Hydroxydodecanoyl-[acyl-carrier protein] <=> trans-Dodec-2-enoyl-[acp] + H2O (R04965, EC 4.2.1.59). Catalysed by 3-hydroxyacyl-[acyl-carrier-protein] dehydratase: fabZ_1, fabZ_2.
(20) trans-Dodec-2-enoyl-[acp] <=> Dodecanoyl-[acyl-carrier protein]. Reaction R04724 or R04725.
(21) Dodecanoyl-[acyl-carrier protein] + Malonyl-[acyl-carrier protein] <=> 3-Oxotetradecanoyl-[acp]. Dodecanoyl-[acyl-carrier protein] + Malonyl-[acyl-carrier protein] <=> 3-Oxotetradecanoyl-[acp] + CO2 + Acyl-carrier protein (R04726, EC 2.3.1.179). Catalysed by 3-oxoacyl-[acyl-carrier-protein] synthase II: fabF_1, fabF_2, fabF_3.
(22) 3-Oxotetradecanoyl-[acp] <=> (3R)-3-Hydroxytetradecanoyl-[acyl-carrier protein]. (3R)-3-Hydroxytetradecanoyl-[acyl-carrier protein] + NADP+ <=> 3-Oxotetradecanoyl-[acp] + NADPH + H+ (R04566, EC 1.1.1.100). Catalysed by 3-oxoacyl-[acyl-carrier protein] reductase: fabG_1, fabG_2, fabG_3.
(23) (3R)-3-Hydroxytetradecanoyl-[acyl-carrier protein] <=> trans-Tetradec-2-enoyl-[acp]. (3R)-3-Hydroxytetradecanoyl-[acyl-carrier protein] <=> trans-Tetradec-2-enoyl-[acp] + H2O (R04568, EC 4.2.1.59). Catalysed by 3-hydroxyacyl-[acyl-carrier-protein] dehydratase: fabZ_1, fabZ_2.
(24) trans-Tetradec-2-enoyl-[acp] <=> Tetradecanoyl-[acp]. Reaction R04966 or R04967.
(25) Tetradecanoyl-[acp] + Malonyl-[acyl-carrier protein] <=> 3-Oxohexadecanoyl-[acp]. Tetradecanoyl-[acp] + Malonyl-[acyl-carrier protein] <=> 3-Oxohexadecanoyl-[acp] + CO2 + Acyl-carrier protein (R04968, EC 2.3.1.179). Catalysed by 3-oxoacyl-[acyl-carrier-protein] synthase II: fabF_1, fabF_2, fabF_3.
(26) 3-Oxohexadecanoyl-[acp] <=> (3R)-3-Hydroxypalmitoyl-[acyl-carrier protein]. (3R)-3-Hydroxypalmitoyl-[acyl-carrier protein] + NADP+ <=> 3-Oxohexadecanoyl-[acp] + NADPH + H+ (R04543, EC 1.1.1.100). Catalysed by 3-oxoacyl-[acyl-carrier protein] reductase: fabG_1, fabG_2, fabG_3.
(27) (3R)-3-Hydroxypalmitoyl-[acyl-carrier protein] <=> trans-Hexadec-2-enoyl-[acp]. (3R)-3-Hydroxypalmitoyl-[acyl-carrier protein] <=> trans-Hexadec-2-enoyl-[acp] + H2O (R04544, EC 4.2.1.59). Catalysed by 3-hydroxyacyl-[acyl-carrier-protein] dehydratase: fabZ_1, fabZ_2.
(28) trans-Hexadec-2-enoyl-[acp] <=> Hexadecanoyl-[acp]. Reaction R04969 or R04970.

Cobalamin biosynthesis, anaerobic, uroporphyrinogen III => sirohydrochlorin => cobyrinate a,c-diamide (module M00924, complete in this genome):
(1) Uroporphyrinogen III <=> Precorrin 2. 2 S-Adenosyl-L-methionine + Uroporphyrinogen III <=> 2 S-Adenosyl-L-homocysteine + Precorrin 2 (R03194, EC 2.1.1.107). Catalysed by uroporphyrinogen III methyltransferase / synthase: cysG_2 (NCTC503_00580).
(2) Precorrin 2 <=> Sirohydrochlorin. Precorrin 2 + NAD+ <=> Sirohydrochlorin + NADH + H+ (R03947, EC 1.3.1.76). Catalysed by precorrin-2 dehydrogenase: cysG_1 (NCTC503_00578).
(3) Sirohydrochlorin <=> Cobalt-sirohydrochlorin. Sirohydrochlorin + Cobalt ion <=> Cobalt-sirohydrochlorin + 2 H+ (R05807, EC 4.99.1.3). Catalysed by sirohydrochlorin cobaltochelatase: cbiK (NCTC503_00905).
(4) Cobalt-sirohydrochlorin <=> Cobalt-factor III. Cobalt-sirohydrochlorin + S-Adenosyl-L-methionine <=> Cobalt-factor III + S-Adenosyl-L-homocysteine (R05808, EC 2.1.1.151). Catalysed by precorrin-2/cobalt-factor-2 C20-methyltransferase: cbiL (NCTC503_00914).
(5) Cobalt-factor III <=> Cobalt-precorrin 4. S-Adenosyl-L-methionine + Cobalt-factor III + Reduced acceptor <=> S-Adenosyl-L-homocysteine + Cobalt-precorrin 4 + Acceptor (R11580, EC 2.1.1.272). Catalysed by precorrin-3B C17-methyltransferase / cobalt-factor III methyltransferase: cbiH (NCTC503_00917).
(6) Cobalt-precorrin 4 <=> Cobalt-precorrin 5A. Cobalt-precorrin 4 + S-Adenosyl-L-methionine <=> Cobalt-precorrin 5A + S-Adenosyl-L-homocysteine (R05810, EC 2.1.1.271). Catalysed by precorrin-4/cobalt-precorrin-4 C11-methyltransferase: cbiF (NCTC503_00915).
(7) Cobalt-precorrin 5A <=> Cobalt-precorrin 5B. Cobalt-precorrin 5A + H2O <=> Cobalt-precorrin 5B + Acetaldehyde (R07772, EC 3.7.1.12). Catalysed by cobalt-precorrin 5A hydrolase: cbiG (NCTC503_00916).
(8) Cobalt-precorrin 5B <=> Cobalt-precorrin 6. Cobalt-precorrin 5B + S-Adenosyl-L-methionine <=> Cobalt-precorrin 6 + S-Adenosyl-L-homocysteine (R07773, EC 2.1.1.195). Catalysed by cobalt-precorrin-5B (C1)-methyltransferase: cbiD (NCTC503_00911).
(9) Cobalt-precorrin 6 <=> Cobalt-dihydro-precorrin 6. Cobalt-precorrin 6 + NADH + H+ <=> Cobalt-dihydro-precorrin 6 + NAD+ (R05812, EC 1.3.1.106). Catalysed by precorrin-6A/cobalt-precorrin-6A reductase: cbiJ (NCTC503_00918).
(10) Cobalt-dihydro-precorrin 6 <=> Cobalt-precorrin 7. Cobalt-dihydro-precorrin 6 + S-Adenosyl-L-methionine <=> Cobalt-precorrin 7 + S-Adenosyl-L-homocysteine + CO2 (R07774, EC 2.1.1.196). Catalysed by cobalt-precorrin-6B (C15)-methyltransferase: cbiT (NCTC503_00913).
(11) Cobalt-precorrin 7 <=> Cobalt-precorrin 8. Cobalt-precorrin 7 + S-Adenosyl-L-methionine <=> Cobalt-precorrin 8 + S-Adenosyl-L-homocysteine (R07775, EC 2.1.1.289). Catalysed by cobalt-precorrin-7 (C5)-methyltransferase: cbiE (NCTC503_00912).
(12) Cobalt-precorrin 8 <=> Cobyrinate (R05814, EC 5.4.99.60). Catalysed by precorrin-8X/cobalt-precorrin-8 methylmutase: cbiC (NCTC503_00910).
(13) Cobyrinate <=> Cob(II)yrinate a,c diamide. Cobyrinate + 2 L-Glutamine + 2 ATP + 2 H2O <=> Cob(II)yrinate a,c diamide + 2 L-Glutamate + 2 ADP + 2 Orthophosphate (R05815, EC 6.3.5.11). Catalysed by cobyrinic acid a,c-diamide synthase: cobB (NCTC503_00909).

Glycolysis (Embden-Meyerhof pathway), glucose => pyruvate (module M00001, complete in this genome):
(1) alpha-D-Glucose <=> alpha-D-Glucose 6-phosphate. ATP + alpha-D-Glucose <=> ADP + alpha-D-Glucose 6-phosphate (R01786, EC 2.7.1.2). Catalysed by glucokinase: glcK (NCTC503_00359).
(2) alpha-D-Glucose 6-phosphate <=> D-Fructose 6-phosphate (R13199, EC 5.3.1.9). Catalysed by glucose-6-phosphate isomerase: pgi (NCTC503_02137).
(3) D-Fructose 6-phosphate <=> D-Fructose 1,6-bisphosphate. ATP + D-Fructose 6-phosphate <=> ADP + D-Fructose 1,6-bisphosphate (R00756, EC 2.7.1.11). Catalysed by 6-phosphofructokinase 1: pfkA (NCTC503_00445).
(4) D-Fructose 1,6-bisphosphate <=> Glycerone phosphate + D-Glyceraldehyde 3-phosphate (R01068, EC 4.1.2.13). Catalysed by fructose-bisphosphate aldolase, class II: fba (NCTC503_00645).
(5) Glycerone phosphate <=> D-Glyceraldehyde 3-phosphate. D-Glyceraldehyde 3-phosphate <=> Glycerone phosphate (R01015, EC 5.3.1.1). Catalysed by triosephosphate isomerase (TIM): tpiA (NCTC503_00678).
(6) D-Glyceraldehyde 3-phosphate <=> 3-Phospho-D-glyceroyl phosphate. D-Glyceraldehyde 3-phosphate + Orthophosphate + NAD+ <=> 3-Phospho-D-glyceroyl phosphate + NADH + H+ (R01061, EC 1.2.1.12). Catalysed by glyceraldehyde 3-phosphate dehydrogenase (phosphorylating): gap_1 (NCTC503_00661), gap_2 (NCTC503_00676).
(7) 3-Phospho-D-glyceroyl phosphate <=> 3-Phospho-D-glycerate. ATP + 3-Phospho-D-glycerate <=> ADP + 3-Phospho-D-glyceroyl phosphate (R01512, EC 2.7.2.3). Catalysed by phosphoglycerate kinase: pgk (NCTC503_00677).
(8) 3-Phospho-D-glycerate <=> 2-Phospho-D-glycerate. 2-Phospho-D-glycerate <=> 3-Phospho-D-glycerate (R01518, EC 5.4.2.11, 5.4.2.12). Catalysed by 2,3-bisphosphoglycerate-dependent phosphoglycerate mutase: NCTC503_00723; 2,3-bisphosphoglycerate-independent phosphoglycerate mutase: gpmI (NCTC503_00679).
(9) 2-Phospho-D-glycerate <=> Phosphoenolpyruvate. 2-Phospho-D-glycerate <=> Phosphoenolpyruvate + H2O (R00658, EC 4.2.1.11). Catalysed by enolase 1/2/3: eno (NCTC503_00680).
(10) Phosphoenolpyruvate <=> Pyruvate. ATP + Pyruvate <=> ADP + Phosphoenolpyruvate (R00200, EC 2.7.1.40). Catalysed by pyruvate kinase: pykA (NCTC503_00446).

Riboflavin biosynthesis, plants and bacteria, GTP => riboflavin/FMN/FAD (module M00125, complete in this genome):
(1) GTP <=> 2,5-Diamino-6-(5-phospho-D-ribosylamino)pyrimidin-4(3H)-one. GTP + 4 H2O <=> Formate + 2,5-Diamino-6-(5-phospho-D-ribosylamino)pyrimidin-4(3H)-one + 2 Orthophosphate (R00425, EC 3.5.4.25). Catalysed by 3,4-dihydroxy 2-butanone 4-phosphate synthase / GTP cyclohydrolase II: ribBA (NCTC503_02607).
(2) 2,5-Diamino-6-(5-phospho-D-ribosylamino)pyrimidin-4(3H)-one <=> 5-Amino-6-(5'-phosphoribosylamino)uracil. 2,5-Diamino-6-(5-phospho-D-ribosylamino)pyrimidin-4(3H)-one + H2O <=> 5-Amino-6-(5'-phosphoribosylamino)uracil + Ammonia (R03459, EC 3.5.4.26). Catalysed by diaminohydroxyphosphoribosylaminopyrimidine deaminase / 5-amino-6-(5-phosphoribosylamino)uracil reductase: ribD (NCTC503_02609).
(3) 5-Amino-6-(5'-phosphoribosylamino)uracil <=> 5-Amino-6-(5'-phospho-D-ribitylamino)uracil. 5-Amino-6-(5'-phospho-D-ribitylamino)uracil + NADP+ <=> 5-Amino-6-(5'-phosphoribosylamino)uracil + NADPH + H+ (R03458, EC 1.1.1.193). Catalysed by diaminohydroxyphosphoribosylaminopyrimidine deaminase / 5-amino-6-(5-phosphoribosylamino)uracil reductase: ribD.
(4) 5-Amino-6-(5'-phospho-D-ribitylamino)uracil <=> 5-Amino-6-(1-D-ribitylamino)uracil. 5-Amino-6-(5'-phospho-D-ribitylamino)uracil + H2O <=> 5-Amino-6-(1-D-ribitylamino)uracil + Orthophosphate (R07280, EC 3.1.3.104). Catalysed by 5-amino-6-(5-phospho-D-ribitylamino)uracil phosphatase: ybjI (NCTC503_00801).
(5) New starting compound: D-Ribulose 5-phosphate <=> L-3,4-Dihydroxybutan-2-one 4-phosphate. D-Ribulose 5-phosphate <=> L-3,4-Dihydroxybutan-2-one 4-phosphate + Formate (R07281, EC 4.1.99.12). Catalysed by 3,4-dihydroxy 2-butanone 4-phosphate synthase / GTP cyclohydrolase II: ribBA.
(6) 5-Amino-6-(1-D-ribitylamino)uracil + L-3,4-Dihydroxybutan-2-one 4-phosphate <=> 6,7-Dimethyl-8-(D-ribityl)lumazine. 5-Amino-6-(1-D-ribitylamino)uracil + L-3,4-Dihydroxybutan-2-one 4-phosphate <=> 6,7-Dimethyl-8-(D-ribityl)lumazine + 2 H2O + Orthophosphate (R04457, EC 2.5.1.78). Catalysed by 6,7-dimethyl-8-ribityllumazine synthase: ribH (NCTC503_02606).
(7) 6,7-Dimethyl-8-(D-ribityl)lumazine <=> Riboflavin. 2 6,7-Dimethyl-8-(D-ribityl)lumazine <=> Riboflavin + 5-Amino-6-(1-D-ribitylamino)uracil (R00066, EC 2.5.1.9). Catalysed by riboflavin synthase: ribE (NCTC503_02608).
(8) Riboflavin <=> FMN. ATP + Riboflavin <=> ADP + FMN (R00549, EC 2.7.1.26). Catalysed by riboflavin kinase / FMN adenylyltransferase: ribF (NCTC503_01421).
(9) FMN <=> FAD. ATP + FMN <=> Diphosphate + FAD (R00161, EC 2.7.7.2). Catalysed by riboflavin kinase / FMN adenylyltransferase: ribF.

C5 isoprenoid biosynthesis, non-mevalonate pathway (module M00096, complete in this genome):
(1) D-Glyceraldehyde 3-phosphate + Pyruvate <=> 1-Deoxy-D-xylulose 5-phosphate. Pyruvate + D-Glyceraldehyde 3-phosphate <=> 1-Deoxy-D-xylulose 5-phosphate + CO2 (R05636, EC 2.2.1.7). Catalysed by 1-deoxy-D-xylulose-5-phosphate synthase: dxs (NCTC503_01202).
(2) 1-Deoxy-D-xylulose 5-phosphate <=> 2-C-Methyl-D-erythritol 4-phosphate. 2-C-Methyl-D-erythritol 4-phosphate + NADP+ <=> 1-Deoxy-D-xylulose 5-phosphate + NADPH + H+ (R05688, EC 1.1.1.267). Catalysed by 1-deoxy-D-xylulose-5-phosphate reductoisomerase: dxr (NCTC503_01433).
(3) 2-C-Methyl-D-erythritol 4-phosphate <=> 4-(Cytidine 5'-diphospho)-2-C-methyl-D-erythritol. 2-C-Methyl-D-erythritol 4-phosphate + CTP <=> 4-(Cytidine 5'-diphospho)-2-C-methyl-D-erythritol + Diphosphate (R05633, EC 2.7.7.60). Catalysed by 2-C-methyl-D-erythritol 4-phosphate cytidylyltransferase: ispD (NCTC503_02463).
(4) 4-(Cytidine 5'-diphospho)-2-C-methyl-D-erythritol <=> 2-Phospho-4-(cytidine 5'-diphospho)-2-C-methyl-D-erythritol. 4-(Cytidine 5'-diphospho)-2-C-methyl-D-erythritol + ATP <=> 2-Phospho-4-(cytidine 5'-diphospho)-2-C-methyl-D-erythritol + ADP (R05634, EC 2.7.1.148). Catalysed by 4-diphosphocytidyl-2-C-methyl-D-erythritol kinase: ipk (NCTC503_02290).
(5) 2-Phospho-4-(cytidine 5'-diphospho)-2-C-methyl-D-erythritol <=> 2-C-Methyl-D-erythritol 2,4-cyclodiphosphate. 2-Phospho-4-(cytidine 5'-diphospho)-2-C-methyl-D-erythritol <=> 2-C-Methyl-D-erythritol 2,4-cyclodiphosphate + CMP (R05637, EC 4.6.1.12). Catalysed by 2-C-methyl-D-erythritol 2,4-cyclodiphosphate synthase: ispF (NCTC503_00245).
(6) 2-C-Methyl-D-erythritol 2,4-cyclodiphosphate <=> 1-Hydroxy-2-methyl-2-butenyl 4-diphosphate. 2-C-Methyl-D-erythritol 2,4-cyclodiphosphate + 2 Reduced ferredoxin <=> 1-Hydroxy-2-methyl-2-butenyl 4-diphosphate + H2O + 2 Oxidized ferredoxin (R08689, EC 1.17.7.1). Catalysed by (E)-4-hydroxy-3-methylbut-2-enyl-diphosphate synthase: ispG (NCTC503_01431). Alternatively: 1-Hydroxy-2-methyl-2-butenyl 4-diphosphate + H2O + Oxidized flavodoxin <=> 2-C-Methyl-D-erythritol 2,4-cyclodiphosphate + Reduced flavodoxin (R10859, EC 1.17.7.3). Catalysed by (E)-4-hydroxy-3-methylbut-2-enyl-diphosphate synthase: ispG.
(7) 1-Hydroxy-2-methyl-2-butenyl 4-diphosphate <=> Isopentenyl diphosphate. 1-Hydroxy-2-methyl-2-butenyl 4-diphosphate + 2 Reduced ferredoxin + 2 H+ <=> Isopentenyl diphosphate + 2 Oxidized ferredoxin + H2O (R05884, EC 1.17.7.4). Catalysed by 4-hydroxy-3-methylbut-2-en-1-yl diphosphate reductase: ispH (NCTC503_01373).
(8) Isopentenyl diphosphate <=> Dimethylallyl diphosphate (R01123, EC 5.3.3.2). Catalysed by isopentenyl-diphosphate Delta-isomerase: fni (NCTC503_00157).

Gluconeogenesis, oxaloacetate => fructose-6P (module M00003, complete in this genome):
(1) Oxaloacetate <=> Phosphoenolpyruvate. ATP + Oxaloacetate <=> ADP + Phosphoenolpyruvate + CO2 (R00341, EC 4.1.1.49). Catalysed by phosphoenolpyruvate carboxykinase (ATP): pck (NCTC503_02118).
(2) Phosphoenolpyruvate <=> 2-Phospho-D-glycerate. Reaction R00658 (eno), as in step 9 of module M00001.
(3) 2-Phospho-D-glycerate <=> 3-Phospho-D-glycerate. Reaction R01518 (NCTC503_00723, gpmI), as in step 8 of module M00001.
(4) 3-Phospho-D-glycerate <=> 3-Phospho-D-glyceroyl phosphate. Reaction R01512 (pgk), as in step 7 of module M00001.
(5) 3-Phospho-D-glyceroyl phosphate <=> D-Glyceraldehyde 3-phosphate. Reaction R01061 (gap_1, gap_2), as in step 6 of module M00001.
(6) D-Glyceraldehyde 3-phosphate <=> Glycerone phosphate. Reaction R01015 (tpiA), as in step 5 of module M00001.
(7) Glycerone phosphate + D-Glyceraldehyde 3-phosphate <=> D-Fructose 1,6-bisphosphate. Reaction R01068 (fba), as in step 4 of module M00001.
(8) D-Fructose 1,6-bisphosphate <=> D-Fructose 6-phosphate. D-Fructose 1,6-bisphosphate + H2O <=> D-Fructose 6-phosphate + Orthophosphate (R00762, EC 3.1.3.11). Catalysed by fructose-1,6-bisphosphatase III: fbp (NCTC503_00204).

Cobalamin biosynthesis, cobyrinate a,c-diamide => cobalamin (module M00122, complete in this genome):
(1) Cob(II)yrinate a,c diamide <=> Adenosyl cobyrinate a,c diamide. 2 ATP + 2 Cob(II)yrinate a,c diamide + [Reduced NADPH---hemoprotein reductase] <=> 2 Triphosphate + 2 Adenosyl cobyrinate a,c diamide + [Oxidized NADPH---hemoprotein reductase] (R12184, EC 2.5.1.17). Catalysed by cob(I)alamin adenosyltransferase: yvqK (NCTC503_01911); cob(I)alamin adenosyltransferase: cobO (NCTC503_00924).
(2) Adenosyl cobyrinate a,c diamide <=> Adenosyl cobyrinate hexaamide. Adenosyl cobyrinate a,c diamide + 4 L-Glutamine + 4 ATP + 4 H2O <=> Adenosyl cobyrinate hexaamide + 4 L-Glutamate + 4 Orthophosphate + 4 ADP (R05225, EC 6.3.5.10). Catalysed by adenosylcobyric acid synthase: cobQ_1 (NCTC503_00906).
(3) Adenosyl cobyrinate hexaamide <=> Adenosyl cobinamide. Reaction R07302.
(4) Adenosyl cobinamide <=> Adenosyl cobinamide phosphate. Adenosyl cobinamide + ATP <=> Adenosyl cobinamide phosphate + ADP (R05221, EC 2.7.1.156). Catalysed by adenosylcobinamide kinase / adenosylcobinamide-phosphate guanylyltransferase: cobU (NCTC503_00882). Alternatively: Adenosyl cobinamide + GTP <=> Adenosyl cobinamide phosphate + GDP (R06558, EC 2.7.1.156). Catalysed by adenosylcobinamide kinase / adenosylcobinamide-phosphate guanylyltransferase: cobU.
(5) Adenosyl cobinamide phosphate <=> Adenosine-GDP-cobinamide. Adenosyl cobinamide phosphate + GTP <=> Adenosine-GDP-cobinamide + Diphosphate (R05222, EC 2.7.7.62). Catalysed by adenosylcobinamide kinase / adenosylcobinamide-phosphate guanylyltransferase: cobU.
(6) New starting compound: Dimethylbenzimidazole <=> N1-(5-Phospho-alpha-D-ribosyl)-5,6-dimethylbenzimidazole. Nicotinate D-ribonucleotide + Dimethylbenzimidazole <=> Nicotinate + N1-(5-Phospho-alpha-D-ribosyl)-5,6-dimethylbenzimidazole + H+ (R04148, EC 2.4.2.21). Catalysed by nicotinate-nucleotide--dimethylbenzimidazole phosphoribosyltransferase: cobT (NCTC503_00880).
(7) N1-(5-Phospho-alpha-D-ribosyl)-5,6-dimethylbenzimidazole <=> alpha-Ribazole. N1-(5-Phospho-alpha-D-ribosyl)-5,6-dimethylbenzimidazole + H2O <=> alpha-Ribazole + Orthophosphate (R04594, EC 3.1.3.73). Catalysed by alpha-ribazole phosphatase: cobC (NCTC503_00881).
(8) Adenosine-GDP-cobinamide + alpha-Ribazole <=> Cobamide coenzyme. Cobamide coenzyme + GMP <=> Adenosine-GDP-cobinamide + alpha-Ribazole (R05223, EC 2.7.8.26). Catalysed by adenosylcobinamide-GDP ribazoletransferase: cobS (NCTC503_00883).

UDP-MurNAc biosynthesis, Fru-6P => UDP-MurNAc (module M00995, complete in this genome):
(1) D-Fructose 6-phosphate <=> D-Glucosamine 6-phosphate. L-Glutamine + D-Fructose 6-phosphate <=> L-Glutamate + D-Glucosamine 6-phosphate (R00768, EC 2.6.1.16). Catalysed by glutamine---fructose-6-phosphate transaminase (isomerizing): glmS (NCTC503_00306).
(2) D-Glucosamine 6-phosphate <=> alpha-D-Glucosamine 1-phosphate. alpha-D-Glucosamine 1-phosphate <=> D-Glucosamine 6-phosphate (R02060, EC 5.4.2.10). Catalysed by phosphoglucosamine mutase: glmM (NCTC503_00303).
(3) alpha-D-Glucosamine 1-phosphate <=> N-Acetyl-alpha-D-glucosamine 1-phosphate. Acetyl-CoA + alpha-D-Glucosamine 1-phosphate <=> CoA + N-Acetyl-alpha-D-glucosamine 1-phosphate (R05332, EC 2.3.1.157). Catalysed by bifunctional UDP-N-acetylglucosamine pyrophosphorylase / glucosamine-1-phosphate N-acetyltransferase: gcaD (NCTC503_02526).
(4) N-Acetyl-alpha-D-glucosamine 1-phosphate <=> UDP-N-acetyl-alpha-D-glucosamine. UTP + N-Acetyl-alpha-D-glucosamine 1-phosphate <=> Diphosphate + UDP-N-acetyl-alpha-D-glucosamine (R00416, EC 2.7.7.23). Catalysed by bifunctional UDP-N-acetylglucosamine pyrophosphorylase / glucosamine-1-phosphate N-acetyltransferase: gcaD.
(5) UDP-N-acetyl-alpha-D-glucosamine <=> UDP-N-acetyl-3-(1-carboxyvinyl)-D-glucosamine. Phosphoenolpyruvate + UDP-N-acetyl-alpha-D-glucosamine <=> UDP-N-acetyl-3-(1-carboxyvinyl)-D-glucosamine + Orthophosphate (R00660, EC 2.5.1.7). Catalysed by UDP-N-acetylglucosamine 1-carboxyvinyltransferase: murA1 (NCTC503_02255), murAB (NCTC503_02654).
(6) UDP-N-acetyl-3-(1-carboxyvinyl)-D-glucosamine <=> UDP-N-acetylmuramate. UDP-N-acetylmuramate + NAD+ <=> UDP-N-acetyl-3-(1-carboxyvinyl)-D-glucosamine + NADH + H+ (R03191, EC 1.3.1.98). Catalysed by UDP-N-acetylmuramate dehydrogenase: murB (NCTC503_00433). Alternatively: UDP-N-acetylmuramate + NADP+ <=> UDP-N-acetyl-3-(1-carboxyvinyl)-D-glucosamine + NADPH + H+ (R03192, EC 1.3.1.98). Catalysed by UDP-N-acetylmuramate dehydrogenase: murB.

NAD biosynthesis, aspartate => quinolinate => NAD (module M00115, complete in this genome):
(1) L-Aspartate <=> Iminoaspartate. L-Aspartate + Oxygen <=> Iminoaspartate + Hydrogen peroxide (R00481, EC 1.4.3.16). Catalysed by L-aspartate oxidase: nadB (NCTC503_02075).
(2) Iminoaspartate <=> Quinolinate. Quinolinate + 2 H2O + Orthophosphate <=> Iminoaspartate + Glycerone phosphate (R04292, EC 2.5.1.72). Catalysed by quinolinate synthase: nadA (NCTC503_02076).
(3) Quinolinate <=> Nicotinate D-ribonucleotide. Nicotinate D-ribonucleotide + Diphosphate + CO2 <=> Quinolinate + 5-Phospho-alpha-D-ribose 1-diphosphate (R03348, EC 2.4.2.19). Catalysed by nicotinate-nucleotide pyrophosphorylase (carboxylating): nadC (NCTC503_02074).
(4) Nicotinate D-ribonucleotide <=> Deamino-NAD+. ATP + Nicotinate D-ribonucleotide <=> Diphosphate + Deamino-NAD+ (R03005, EC 2.7.7.18). Catalysed by nicotinate-nucleotide adenylyltransferase: nadD (NCTC503_01674).
(5) Deamino-NAD+ <=> NAD+. ATP + Deamino-NAD+ + Ammonia <=> AMP + Diphosphate + NAD+ (R00189, EC 6.3.1.5). Catalysed by NAD+ synthase: nadE_1 (NCTC503_00243). Alternatively: ATP + Deamino-NAD+ + L-Glutamine + H2O <=> AMP + Diphosphate + NAD+ + L-Glutamate (R00257, EC 6.3.5.1). Catalysed by NAD+ synthase (glutamine-hydrolysing): nadE_2 (NCTC503_02097).

Pentose phosphate pathway, non-oxidative phase, fructose-6P => ribose-5P (module M00007, complete in this genome):
(1) D-Fructose 6-phosphate + D-Glyceraldehyde 3-phosphate <=> D-Erythrose 4-phosphate + D-Xylulose 5-phosphate (R01067, EC 2.2.1.1). Catalysed by transketolase: tkt (NCTC503_02090).
(2) D-Erythrose 4-phosphate + D-Fructose 6-phosphate <=> Sedoheptulose 7-phosphate + D-Glyceraldehyde 3-phosphate. Sedoheptulose 7-phosphate + D-Glyceraldehyde 3-phosphate <=> D-Erythrose 4-phosphate + D-Fructose 6-phosphate (R08575, EC 2.2.1.2). Catalysed by transaldolase: tal (NCTC503_00222).
(3) Sedoheptulose 7-phosphate + D-Glyceraldehyde 3-phosphate <=> D-Ribose 5-phosphate + D-Xylulose 5-phosphate (R01641, EC 2.2.1.1). Catalysed by transketolase: tkt.
(4) D-Xylulose 5-phosphate <=> D-Ribulose 5-phosphate. D-Ribulose 5-phosphate <=> D-Xylulose 5-phosphate (R01529, EC 5.1.3.1). Catalysed by ribulose-phosphate 3-epimerase: rpe (NCTC503_01538).
(5) D-Ribulose 5-phosphate <=> D-Ribose 5-phosphate. D-Ribose 5-phosphate <=> D-Ribulose 5-phosphate (R01056, EC 5.3.1.6). Catalysed by ribose 5-phosphate isomerase B: rpiB (NCTC503_02269).

Coenzyme A biosynthesis, pantothenate => CoA (module M00120, complete in this genome):
(1) Pantothenate <=> D-4'-Phosphopantothenate. ATP + Pantothenate <=> ADP + D-4'-Phosphopantothenate (R03018, EC 2.7.1.33). Catalysed by type III pantothenate kinase: coaX (NCTC503_02495).
(2) D-4'-Phosphopantothenate <=> (R)-4'-Phosphopantothenoyl-L-cysteine. CTP + D-4'-Phosphopantothenate + L-Cysteine <=> CMP + Diphosphate + (R)-4'-Phosphopantothenoyl-L-cysteine (R04231, EC 6.3.2.5). Catalysed by phosphopantothenoylcysteine decarboxylase / phosphopantothenate---cysteine ligase: coaBC (NCTC503_01548).
(3) (R)-4'-Phosphopantothenoyl-L-cysteine <=> Pantetheine 4'-phosphate. (R)-4'-Phosphopantothenoyl-L-cysteine <=> Pantetheine 4'-phosphate + CO2 (R03269, EC 4.1.1.36). Catalysed by phosphopantothenoylcysteine decarboxylase / phosphopantothenate---cysteine ligase: coaBC.
(4) Pantetheine 4'-phosphate <=> Dephospho-CoA. ATP + Pantetheine 4'-phosphate <=> Diphosphate + Dephospho-CoA (R03035, EC 2.7.7.3). Catalysed by pantetheine-phosphate adenylyltransferase: coaD (NCTC503_01531).
(5) Dephospho-CoA <=> CoA. ATP + Dephospho-CoA <=> ADP + CoA (R00130, EC 2.7.1.24). Catalysed by dephospho-CoA kinase: coaE (NCTC503_01075).

C1-unit interconversion, prokaryotes (module M00140, complete in this genome):
(1) Tetrahydrofolate <=> 5,10-Methylenetetrahydrofolate. 5,10-Methylenetetrahydrofolate + Glycine + H2O <=> Tetrahydrofolate + L-Serine (R00945, EC 2.1.2.1). Catalysed by glycine hydroxymethyltransferase: glyA (NCTC503_02562).
(2) 5,10-Methylenetetrahydrofolate <=> 5,10-Methenyltetrahydrofolate. 5,10-Methylenetetrahydrofolate + NADP+ <=> 5,10-Methenyltetrahydrofolate + NADPH (R01220, EC 1.5.1.5). Catalysed by methylenetetrahydrofolate dehydrogenase (NADP+) / methenyltetrahydrofolate cyclohydrolase: folD (NCTC503_01196).
(3) 5,10-Methenyltetrahydrofolate <=> 10-Formyltetrahydrofolate. 5,10-Methenyltetrahydrofolate + H2O <=> 10-Formyltetrahydrofolate + H+ (R01655, EC 3.5.4.9). Catalysed by methylenetetrahydrofolate dehydrogenase (NADP+) / methenyltetrahydrofolate cyclohydrolase: folD; methenyltetrahydrofolate cyclohydrolase: fchA (NCTC503_01987).
(4) 10-Formyltetrahydrofolate <=> Tetrahydrofolate. Tetrahydrofolate + Formate + ATP <=> ADP + Orthophosphate + 10-Formyltetrahydrofolate (R00943, EC 6.3.4.3). Catalysed by formate--tetrahydrofolate ligase: fhs (NCTC503_02496).

Glycine cleavage system (module M00621, complete in this genome):
(1) Glycine + Lipoylprotein <=> [Protein]-S8-aminomethyldihydrolipoyllysine + CO2 (R03425, EC 1.4.4.2). Catalysed by glycine cleavage system P protein (glycine dehydrogenase) subunit 1: gcvPA (NCTC503_02564); glycine cleavage system P protein (glycine dehydrogenase) subunit 2: gcvPB (NCTC503_02563).
(2) [Protein]-S8-aminomethyldihydrolipoyllysine + Tetrahydrofolate <=> Dihydrolipoylprotein + 5,10-Methylenetetrahydrofolate + Ammonia (R04125, EC 2.1.2.10). Catalysed by glycine cleavage system T protein (aminomethyltransferase): gcvT (NCTC503_02566).
(3) Dihydrolipoylprotein <=> Lipoylprotein. Dihydrolipoylprotein + NAD+ <=> Lipoylprotein + NADH + H+ (R03815, EC 1.8.1.4). Catalysed by dihydrolipoyl dehydrogenase: lpdA (NCTC503_00419).
(4) From the substrate of step 2: Glycine + Tetrahydrofolate <=> Ammonia + 5,10-Methylenetetrahydrofolate. Glycine + Tetrahydrofolate + NAD+ <=> 5,10-Methylenetetrahydrofolate + Ammonia + CO2 + NADH + H+ (R01221, EC 1.4.1.27). Catalysed by glycine cleavage system P protein (glycine dehydrogenase) subunit 1: gcvPA; glycine cleavage system P protein (glycine dehydrogenase) subunit 2: gcvPB; dihydrolipoyl dehydrogenase: lpdA; glycine cleavage system T protein (aminomethyltransferase): gcvT; glycine cleavage system H protein: gcvH1 (NCTC503_02565).

Fatty acid biosynthesis, initiation (module M00082, complete in this genome):
(1) Acetyl-CoA <=> Malonyl-CoA. ATP + Acetyl-CoA + HCO3- <=> ADP + Orthophosphate + Malonyl-CoA (R00742, EC 6.4.1.2). Catalysed by acetyl-CoA carboxylase, biotin carboxylase subunit: accC_2 (NCTC503_02677); acetyl-CoA carboxylase carboxyl transferase subunit alpha: accA (NCTC503_02675); acetyl-CoA carboxylase carboxyl transferase subunit beta: accD (NCTC503_02676); acetyl-CoA carboxylase biotin carboxyl carrier protein: accB_1 (NCTC503_02149), accB_2 (NCTC503_02679).
(2) Malonyl-CoA <=> Malonyl-[acyl-carrier protein]. Malonyl-CoA + Acyl-carrier protein <=> CoA + Malonyl-[acyl-carrier protein] (R01626, EC 2.3.1.39). Catalysed by [acyl-carrier-protein] S-malonyltransferase: fabD (NCTC503_02682).
(3) From the substrate of step 1: Acetyl-CoA <=> Acetyl-[acyl-carrier protein]. Reaction R01624.
(4) Acetyl-[acyl-carrier protein] + Malonyl-[acyl-carrier protein] <=> Acetoacetyl-[acp]. Reaction R04355 (fabF_1, fabF_2, fabF_3), as in step 1 of module M00083.
- Alternative to steps 3-4: Acetyl-CoA + Malonyl-[acyl-carrier protein] <=> Acetoacetyl-[acp]. Acetyl-CoA + Malonyl-[acyl-carrier protein] <=> Acetoacetyl-[acp] + CoA + CO2 (R10707, EC 2.3.1.180). Catalysed by 3-oxoacyl-[acyl-carrier-protein] synthase III: fabH (NCTC503_02685).

Pyruvate oxidation, pyruvate => acetyl-CoA (module M00307, complete in this genome):
(1) Pyruvate + Thiamin diphosphate => 2-(alpha-Hydroxyethyl)thiamine diphosphate. Reaction R00014.
(2) 2-(alpha-Hydroxyethyl)thiamine diphosphate + Enzyme N6-(lipoyl)lysine => [Dihydrolipoyllysine-residue acetyltransferase] S-acetyldihydrolipoyllysine + Thiamin diphosphate. Reaction R03270.
(3) [Dihydrolipoyllysine-residue acetyltransferase] S-acetyldihydrolipoyllysine => Acetyl-CoA + Enzyme N6-(dihydrolipoyl)lysine. Reaction R02569.
- Alternative to steps 1-3: Pyruvate <=> Acetyl-CoA. Pyruvate + CoA + NAD+ <=> Acetyl-CoA + CO2 + NADH + H+ (R00209, EC 1.2.1.104). Catalysed by dihydrolipoyl dehydrogenase: lpdA. Alternatively: 2 Reduced ferredoxin + Acetyl-CoA + CO2 + 2 H+ <=> 2 Oxidized ferredoxin + Pyruvate + CoA (R01196, EC 1.2.7.1). Catalysed by pyruvate-ferredoxin/flavodoxin oxidoreductase: porA (NCTC503_01088). Alternatively: Pyruvate + CoA + Oxidized flavodoxin <=> Acetyl-CoA + CO2 + Reduced flavodoxin (R10866, EC 1.2.8.1). Catalysed by pyruvate-ferredoxin/flavodoxin oxidoreductase: porA.
(4) Enzyme N6-(dihydrolipoyl)lysine <=> Enzyme N6-(lipoyl)lysine. Enzyme N6-(dihydrolipoyl)lysine + NAD+ <=> Enzyme N6-(lipoyl)lysine + NADH + H+ (R07618, EC 1.8.1.4). Catalysed by dihydrolipoyl dehydrogenase: lpdA.
